pyridoxal 5'-phosphate salvage II (plants) in an organism or community that the file does not name
Subsystem of output_orthofinder_from_IAI1 (PaulineGHG/aucomana), a genome-scale metabolic model of an organism or community that the file does not name. It holds 6 reactions and 4 genes.

reaction | equation | compartment | EC | gene rule | PMID
pyridoxal-pyridoxamine kinase/hydroxymethylpyrimidine kinase | ATP + pyridoxine → H+ + ADP + pyridoxine 5'-phosphate | cytosol | - | (EcHS_A2553) or (EcHS_A1712) | -
pyridoxine 5'-phosphate oxidase | dioxygen + pyridoxine 5'-phosphate → hydrogen peroxide + pyridoxal 5'-phosphate | cytosol | - | EcHS_A1714 | -
thiamin pyrimidine pyrophosphate hydrolase | pyridoxal 5'-phosphate + H2O → pyridoxal + phosphate | cytosol | - | EcHS_A0523 | -
pyridoxal-pyridoxamine kinase/hydroxymethylpyrimidine kinase | pyridoxal + ATP → pyridoxal 5'-phosphate + H+ + ADP | cytosol | - | (EcHS_A2553) or (EcHS_A1712) | -
pyridoxal-pyridoxamine kinase/hydroxymethylpyrimidine kinase | ATP + pyridoxamine → H+ + ADP + pyridoxamine 5'-phosphate | cytosol | - | (EcHS_A2553) or (EcHS_A1712) | -
pyridoxine 5'-phosphate oxidase | dioxygen + H2O + pyridoxamine 5'-phosphate → ammonium + hydrogen peroxide + pyridoxal 5'-phosphate | cytosol | - | EcHS_A1714 | -

Genes: EcHS_A0523, EcHS_A1714, EcHS_A2553, EcHS_A1712